A KEGG organism pathway
Organism: Enterobacter sp. 638 (Prokaryotes > Bacteria > Enterobacteria > Enterobacter)
Projected from a reference pathway through KEGG orthologs, so not all of it need apply to this organism.

Reactions:
- Succinate + Quinone => Fumarate + Hydroquinone. Quinone + Succinate <=> Hydroquinone + Fumarate (R02164, EC 1.3.5.1). Catalysed by succinate dehydrogenase flavoprotein subunit: Ent638_1224; succinate dehydrogenase iron-sulfur subunit: Ent638_1225; succinate dehydrogenase cytochrome b subunit: Ent638_1222; succinate dehydrogenase membrane anchor subunit: Ent638_1223; succinate dehydrogenase flavoprotein subunit: Ent638_0343; succinate dehydrogenase iron-sulfur subunit: Ent638_0342; succinate dehydrogenase subunit C: Ent638_0341; succinate dehydrogenase subunit D: Ent638_0340.
- Ubiquinone + NADH + H+ => Ubiquinol + NAD+. Ubiquinone + NADH + H+ + 4 H+ <=> Ubiquinol + NAD+ + 4 H+ (R11945, EC 7.1.1.2). Catalysed by NADH-quinone oxidoreductase subunit A: Ent638_2832; NADH-quinone oxidoreductase subunit B: Ent638_2831; NADH-quinone oxidoreductase subunit E: Ent638_2829; NADH-quinone oxidoreductase subunit F: Ent638_2828; NADH-quinone oxidoreductase subunit G: Ent638_2827; NADH-quinone oxidoreductase subunit H: Ent638_2826; NADH-quinone oxidoreductase subunit I: Ent638_2825; NADH-quinone oxidoreductase subunit J: Ent638_2824; NADH-quinone oxidoreductase subunit K: Ent638_2823; NADH-quinone oxidoreductase subunit L: Ent638_2822; NADH-quinone oxidoreductase subunit M: Ent638_2821; NADH-quinone oxidoreductase subunit N: Ent638_2820; NADH-quinone oxidoreductase subunit C/D: Ent638_2830.

Other genes on the map:
- Ent638_1624: FAD-dependent pyridine nucleotide-disulfide oxidoreductase [K03885; EC 1.6.5.9]
- Ent638_0895: protoheme IX farnesyltransferase [K02257; EC 2.5.1.141]
- Ent638_0896: cytochrome bo3 quinol oxidase subunit 4 [K02300]
- Ent638_0897: cytochrome bo3 quinol oxidase subunit 3 [K02299]
- Ent638_0898: cytochrome bo3 quinol oxidase subunit 1 apoprotein [K02298; EC 7.1.1.3]
- Ent638_0899: cytochrome bo3 quinol oxidase subunit 2 [K02297; EC 7.1.1.3]
- Ent638_1230: cytochrome bd quinol oxidase subunit 1 apoprotein [K00425; EC 7.1.1.7]
- Ent638_2131: cytochrome bd quinol oxidase subunit 1 apoprotein [K00425; EC 7.1.1.7]
- Ent638_3130: cytochrome bd quinol oxidase subunit 1 apoprotein [K00425; EC 7.1.1.7]
- Ent638_2132: cytochrome bd quinol oxidase subunit 2 apoprotein [K00426; EC 7.1.1.7]
- Ent638_1231: cytochrome bd quinol oxidase subunit 2 apoprotein [K00426; EC 7.1.1.7]
- Ent638_3131: cytochrome bd quinol oxidase subunit 2 apoprotein [K00426; EC 7.1.1.7]
- Ent638_1232: cyd operon protein YbgT [K00424; EC 7.1.1.7]
- Ent638_4130: ATP synthase F1, alpha subunit [K02111; EC 7.1.2.2, 7.2.2.1]
- Ent638_4132: ATP synthase F1 subcomplex beta subunit [K02112; EC 7.1.2.2, 7.2.2.1]
- Ent638_4131: ATP synthase F1 subcomplex gamma subunit [K02115]
- Ent638_4129: ATP synthase F1, delta subunit [K02113]
- Ent638_4133: ATP synthase F1 subcomplex epsilon subunit [K02114]
- Ent638_4126: ATP synthase F0 subcomplex A subunit [K02108]
- Ent638_4128: ATP synthase F0 subcomplex B subunit [K02109]
- Ent638_4127: ATP synthase F0, C subunit [K02110]
- Ent638_2049: Inorganic diphosphatase [K01507; EC 3.6.1.1]
- Ent638_0411: Inorganic diphosphatase [K01507; EC 3.6.1.1]
- Ent638_2990: Polyphosphate kinase [K00937; EC 2.7.4.1]
- Ent638_2051: protein of unknown function DUF344 [K22468; EC 2.7.4.34]

Name of this pathway: Oxidative phosphorylation - Enterobacter sp. 638
KEGG pathway ent00190
Class: Metabolism > Energy metabolism

Modules complete in this genome:
- Fumarate reductase, prokaryotes (M00150)
- Cytochrome bd ubiquinol oxidase (M00153)
- NADH:quinone oxidoreductase, prokaryotes (M00144)
- Succinate dehydrogenase, prokaryotes (M00149)
- Cytochrome o ubiquinol oxidase (M00417)
- F-type ATPase, prokaryotes and chloroplasts (M00157)
